AGORA2 Bifidobacterium breve MCC 0476: Exchange/demand reaction
Organism: Bifidobacterium breve MCC 0476
158 reactions and 105 genes.

1. Demand for ATP, Cytosolic (DM_atp_c_)
   ATP + H2O -> ADP + H+ + phosphate  (cytosol)
   MetaNetX MNXR892

2. DNA replication (dreplication)
   -> DNA replication  (cytosol)
   Genes: BBM0476_RS03940 and BBM0476_RS05665 and unknown genes and BBM0476_RS05480 and unknown gene and BBM0476_RS07935 and BBM0476_RS05965 and unknown gene and BBM0476_RS05960 and BBM0476_RS07940 and (BBM0476_RS06490 or BBM0476_RS01185 or BBM0476_RS06965) and BBM0476_RS07920 and BBM0476_RS00385 and BBM0476_RS03785 and BBM0476_RS07915 and BBM0476_RS09085 and BBM0476_RS04250 and BBM0476_RS06060 and BBM0476_RS05695 and BBM0476_RS00835 and BBM0476_RS08455 and BBM0476_RS03930

3. Protein biosynthesis (pbiosynthesis)
   -> Protein biosynthesis  (cytosol)
   Genes: BBM0476_RS07945 and BBM0476_RS01805 and BBM0476_RS01865 and unknown genes and BBM0476_RS05990 and BBM0476_RS07005 and unknown gene and (BBM0476_RS01295 or BBM0476_RS10005) and BBM0476_RS02445 and BBM0476_RS01905 and BBM0476_RS06495 and BBM0476_RS01845 and BBM0476_RS01900 and BBM0476_RS00845 and BBM0476_RS01920 and BBM0476_RS02275 and BBM0476_RS01930 and BBM0476_RS01895 and BBM0476_RS01925 and BBM0476_RS04495 and BBM0476_RS01935 and BBM0476_RS01880 and BBM0476_RS01885 and BBM0476_RS02555 and BBM0476_RS01860 and BBM0476_RS01915 and BBM0476_RS03255 and BBM0476_RS01870 and BBM0476_RS01850 and BBM0476_RS05345 and unknown genes and BBM0476_RS08250 and BBM0476_RS00610 and BBM0476_RS08400 and BBM0476_RS02835 and BBM0476_RS04325 and BBM0476_RS02165 and BBM0476_RS06565 and BBM0476_RS08790 and BBM0476_RS02390 and BBM0476_RS07150 and BBM0476_RS01855 and BBM0476_RS06500 and BBM0476_RS07065 and BBM0476_RS06560 and BBM0476_RS07025 and BBM0476_RS02440 and BBM0476_RS01810 and BBM0476_RS06640 and BBM0476_RS06555 and BBM0476_RS01815 and BBM0476_RS00915 and BBM0476_RS02095 and BBM0476_RS01890 and BBM0476_RS01875 and (BBM0476_RS04020 or BBM0476_RS09685) and BBM0476_RS01835 and BBM0476_RS06940 and BBM0476_RS00615 and BBM0476_RS01680 and BBM0476_RS05495 and BBM0476_RS01590 and BBM0476_RS02160 and BBM0476_RS01795 and BBM0476_RS08785 and BBM0476_RS01840 and BBM0476_RS01995 and BBM0476_RS02000 and BBM0476_RS01910 and BBM0476_RS06485 and BBM0476_RS08395 and BBM0476_RS04905 and BBM0476_RS04270 and BBM0476_RS05985 and BBM0476_RS01395

4. RNA transcription (rtranscription)
   -> RNA transcription  (cytosol)
   Genes: BBM0476_RS00180 and BBM0476_RS01800 and BBM0476_RS05700 and BBM0476_RS08005 and unknown gene and BBM0476_RS00195 and BBM0476_RS01760 and BBM0476_RS00175 and BBM0476_RS07060 and BBM0476_RS02260 and unknown genes and BBM0476_RS07950

Boundary reactions, cytosol, leaves the system: 4-Hydroxy-benzyl alcohol; 5-deoxyribose; 5-Methylthio-D-ribose; glycolaldehyde.

Boundary reactions, cytosol, both ways: 4,5-dihydroxy-2,3-pentanedione; Produced biomass; Peptidoglycan polymer (n-1 subunits); 5,6-Dimethylbenzimidazole.

Boundary reactions, extracellular space, both ways: (S)-propane-1,2-diol; meso-2,6-Diaminoheptanedioate; 4-Aminobenzoate; 5-Methyltetrahydrofolate; chenodeoxycholate; lithocholate; taurolithocholate; Glycodeoxycholic Acid; Acetate; Acetaldehyde; N-acetyl-D-glucosamine; Adenine; Adenosylcobalamin; L-alanine; L-alanyl-L-aspartate; L-alanyl-L-glutamine; L-alanyl-L-glutamate; L-alanylglycine; L-alanyl-L-histidine; L-alanyl-L-leucine; L-alanyl-L-threonine; Amylopectin, 900 repeat units; amylose (n=300 repeat units, alpha-1,4-glc); L-arabinose; Arbutin; L-arginine; L-aspartate; Biotin; calcium(2+); Cob(I)alamin; Cadmium; Cellotetrose; L-cysteinylglycine; Cholate; Chloride; Carbon dioxide; Co2+; Cu2+; L-cysteine; deoxycholic acid; Dextrin; glycochenodeoxycholate; 2-deoxy-D-ribose; Ethanol; Fe2+; Fe3+; Folate; Formate; D-Fructose; L-fucose; Fumarate; D-Galactose; Galactan (ECMDB21653); D-Galactosamine; galactitol; D-Glucosamine; glycocholate; D-glucose; L-glutamate; Glycine; Glycyl-L-asparagine; Glycyl-L-aspartate; Glycerol; Gly-Cys; Glycyl-L-glutamine; Glycyl-L-glutamate; Glycylleucine; Glycyl-L-methionine; Glycylphenylalanine; Glycylproline; Glycyl-L-tyrosine; proton; Water; Hg2+; L-histidine; Hypoxanthine; L-isoleucine; Isomaltose, Brachiose; potassium; Kestose (2 fru, 1 glc inulin-type fructo-oligosaccharide); Kestopentaose (4 fru, 1 glc inulin-type fructo-oligosaccharide); Kestotetraose (3 fru, 1 glc inulin-type fructo-oligosaccharide); L-lactate; Lactose; L-leucine; linoleate; L-lysine; Maltose; Maltohexaose; maltotriose; D-Mannose; mannotriose (beta-1,4); Melibiose; D-Methionine; L-methionine; L-methionyl-L-alanine; L-methionine-R-sulfoxide; L-Methionine Sulfoxide; magnesium; Mn2+; D-Mannitol; Menaquinone 7; Sodium; Nicotinate; Ammonium; O2; Orotate; Lead; L-phenylalanine; Protoheme; hydrogenphosphate; (R)-Pantothenate; Diphosphate; L-proline; Pyridoxamine; Pyridoxal; Pyridoxine; Raffinose; D-ribose; Riboflavin; Salicin; D-glucitol; L-serine; sulfate; Spermidine; starch, structure 1 (1,6-{7[1,4-Glc], 4[1,4-Glc]}); starch, structure 2 (1,6-{2[1,4-Glc], [1,4-Glc]}); Stachyose; Succinate; Sucrose; Taurine; taurocholate; taurochenodeoxycholate; Taurodeoxycholic acid; 5,6,7,8-Tetrahydrofolate; Thiamin; L-threonine; Trehalose; L-tryptophan; L-tyrosine; Urea; L-valine; Xanthine; aldehydo-D-xylose; Xylooligosaccharide, xylotetraose; Zinc.

Genes: BBM0476_RS03940, BBM0476_RS05665, BBM0476_RS05480, BBM0476_RS07935, BBM0476_RS05965, BBM0476_RS05960, BBM0476_RS07940, BBM0476_RS06490, BBM0476_RS01185, BBM0476_RS06965, BBM0476_RS07920, BBM0476_RS00385, BBM0476_RS03785, BBM0476_RS07915, BBM0476_RS09085, BBM0476_RS04250, BBM0476_RS06060, BBM0476_RS05695, BBM0476_RS00835, BBM0476_RS08455, BBM0476_RS03930, BBM0476_RS07945, BBM0476_RS01805, BBM0476_RS01865, BBM0476_RS05990, BBM0476_RS07005, BBM0476_RS01295, BBM0476_RS10005, BBM0476_RS02445, BBM0476_RS01905, BBM0476_RS06495, BBM0476_RS01845, BBM0476_RS01900, BBM0476_RS00845, BBM0476_RS01920, BBM0476_RS02275, BBM0476_RS01930, BBM0476_RS01895, BBM0476_RS01925, BBM0476_RS04495, BBM0476_RS01935, BBM0476_RS01880, BBM0476_RS01885, BBM0476_RS02555, BBM0476_RS01860, BBM0476_RS01915, BBM0476_RS03255, BBM0476_RS01870, BBM0476_RS01850, BBM0476_RS05345, BBM0476_RS08250, BBM0476_RS00610, BBM0476_RS08400, BBM0476_RS02835, BBM0476_RS04325, BBM0476_RS02165, BBM0476_RS06565, BBM0476_RS08790, BBM0476_RS02390, BBM0476_RS07150, BBM0476_RS01855, BBM0476_RS06500, BBM0476_RS07065, BBM0476_RS06560, BBM0476_RS07025, BBM0476_RS02440, BBM0476_RS01810, BBM0476_RS06640, BBM0476_RS06555, BBM0476_RS01815, BBM0476_RS00915, BBM0476_RS02095, BBM0476_RS01890, BBM0476_RS01875, BBM0476_RS04020, BBM0476_RS09685, BBM0476_RS01835, BBM0476_RS06940, BBM0476_RS00615, BBM0476_RS01680, BBM0476_RS05495, BBM0476_RS01590, BBM0476_RS02160, BBM0476_RS01795, BBM0476_RS08785, BBM0476_RS01840, BBM0476_RS01995, BBM0476_RS02000, BBM0476_RS01910, BBM0476_RS06485, BBM0476_RS08395, BBM0476_RS04905, BBM0476_RS04270, BBM0476_RS05985, BBM0476_RS01395, BBM0476_RS00180, BBM0476_RS01800, BBM0476_RS05700, BBM0476_RS08005, BBM0476_RS00195, BBM0476_RS01760, BBM0476_RS00175, BBM0476_RS07060, BBM0476_RS02260, BBM0476_RS07950